1206734.4 (emmamglass/ProbioticsAndWomensHealth): Lipopolysaccharide biosynthesis
Organism: Nocardia paucivorans NBRC 100373
9 reactions and 7 genes.
The model file names no subsystems; reactions are grouped by the subsystem or pathway that their identifiers have in BiGG, VMH, KEGG or MetaCyc, so a group may be only a fragment of its pathway.
The model names genes by KEGG entries, such as bacc:BRDCF_p905. These are probably homologs, not this organism's own genes.

1. Udp-2,3-Bis(3-Hydroxytetradecanoyl)Glucosamine:2,3-Bis-(3-Hydroxytetradecanoyl)-Alpha-D-Glucosaminyl-1-Phosphate 2,3-Bis(3-Hydroxytetradecanoyl)-Glucosaminyltransferase, EC 2.4.1.182
   UDP-2,3-bis(3-hydroxytetradecanoyl)glucosamine + Lipid X <-> Lipid A disaccharide + UDP  (cytosol)
   Genes: bacc:BRDCF_p905

2. Lipid-A 4'-Kinase, EC 2.7.1.130
   ATP + Lipid A disaccharide <-> ADP + H+ + Lipid IV(A)  (cytosol)
   Genes: vei:Veis_4893

3. Cmp-3-Deoxy-D-Manno-Oct-2-Ulosonate:Lipid Iva 3-Deoxy-D-Manno-Oct-2-Ulosonate Transferase, EC 2.4.99.12
   Lipid IV(A) + CMP-KDO <-> KDO-lipid IV(A) + CMP + H+  (cytosol)
   Genes: hor:Hore_18890

4. Cmp-3-Deoxy-D-Manno-Oct-2-Ulosonate:(Kdo)-Lipid Iva 3-Deoxy-D-Manno-Oct-2-Ulosonate Transferase, EC 2.4.99.13
   CMP-KDO + KDO-lipid IV(A) <-> kdo2-lipid iva + CMP + H+  (cytosol)
   Genes: hor:Hore_18890

5. LAUROYLACYLTRAN-RXN, EC 2.3.1.-, 2.3.1.241
   kdo2-lipid iva + Dodecanoyl-ACP <-> Lauroyl-KDO2-lipid IV(A) + ACP  (cytosol)
   Genes: glo:Glov_2207

6. D-glycero-D-manno-hepose 1-phosphate adenyltransferase, EC 2.7.7.70
   D-Glycero-D-manno-heptose1-phosphate + ATP -> ADP-D-glycero-D-manno-heptose + PPi  (cytosol)
   Genes: mpa:MAP_3252 or ncy:NOCYR_3092

7. sedoheptulose 7-phosphate isomerase, EC 5.3.1.28
   Sedoheptulose7-phosphate <-> D-Glycero-D-manno-heptose7-phosphate  (cytosol)
   Genes: nfr:ERS450000_01707

8. D-glycero-D-manno-heptose 7-phosphate kinase, EC 2.7.1.167
   D-Glycero-D-manno-heptose7-phosphate + ATP <-> D-Glycero-D-manno-heptose1-7-bisphosphate + ADP + H+  (cytosol)
   Genes: mpa:MAP_3252 or ncy:NOCYR_3092

9. D-glycero-alpha-D-manno-heptose 7-phosphate aldose-ketose-isomerase, EC 5.3.1.28
   Sedoheptulose7-phosphate <-> (5R)-5-[(1R)-1-hydroxy-2-(phosphonatooxy)ethyl]-alpha-D-lyxopyranose  (cytosol)
   Genes: nfr:ERS450000_01707